Amino sugar and nucleotide sugar metabolism in an organism or community that the file does not name
Subsystem of S26_minglc_871_04-11-2021 (andreas-wagner-uzh/community-assembly-2022), a genome-scale metabolic model of an organism or community that the file does not name. It holds 4 reactions.
The model file names no subsystems; reactions are grouped by the subsystem or pathway that their identifiers have in BiGG, VMH, KEGG or MetaCyc, so a group may be only a fragment of its pathway.

- acgam6p <=> 2-acetamido-2-deoxy-1-O-phosphonato-alpha-D-glucopyranose in the cytosol. N-Acetyl-D-glucosamine 1-phosphate 1,6-phosphomutase, no gene assigned.
- H2O + N-Acetylneuraminate 9-phosphate => Phosphate + acnam in the cytosol. N-Acetylneuraminate 9-phosphate phosphohydrolase, no gene assigned.
- Acetyl-CoA + gam => CoA + N-Acetyl-D-glucosamine in the cytosol. Acetyl-CoA:D-glucosamine N-acetyltransferase, no gene assigned.
- H2O + N-Acetyl-D-glucosamine <=> Acetate + gam in the cytosol. N-Acetyl-D-glucosamine amidohydrolase, no gene assigned.